Burkholderia.gladioli_4_model (LanCong07/maize): Valine, leucine, and isoleucine metabolism
Organism: Burkholderia gladioli
6 reactions and 2 genes.
The model file names no subsystems; reactions are grouped by the subsystem or pathway that their identifiers have in BiGG, VMH, KEGG or MetaCyc, so a group may be only a fragment of its pathway.

- 2-Oxoglutarate + L-Leucine <=> 4-Methyl-2-oxopentanoate + L-Glutamate in the cytosol. Leucine transaminase (EC 2.6.1.42, 2.6.1.6, 2.6.1.67), no gene assigned. Rhea 18321, 18322; KEGG R01090; MetaNetX MNXR96229.
- FAD + 2-methylbutanoyl-CoA => Trans-2-Methylbut-2-enoyl-CoA + FADH2 + 4 H+ in the cytosol. MB2CFO, encoded by bin2_fa_15.
- L-Threonine => 2-Oxobutanoate + Ammonium in the cytosol. L-threonine deaminase (EC 4.3.1.19), encoded by bin2_fa_49. Rhea 22108, 22109; KEGG R00996; MetaNetX MNXR104714.
- 2-Oxobutanoate + Hydroxy ethyl Thiamin diphosphate => (S)-2-Aceto-2-hydroxybutanoate + Thiamine diphosphate in the cytosol. Isoleucine biosynthesi step i, no gene assigned. MetaNetX MNXR105294.
- (S)-2-Aceto-2-hydroxybutanoate + H+ + NADPH <=> (R)-2,3-Dihydroxy-3-methylpentanoate + NADP+ in the cytosol. Ketol-acid reductoisomerase (2-Acetolactate) (EC 1.1.1.86), no gene assigned. Rhea 13493, 13494; MetaNetX MNXR100902.
- (R)-2,3-Dihydroxy-3-methylpentanoate => (S)-3-Methyl-2-oxopentanoate + H2O in the cytosol. Dihydroxy-acid dehydratase (2,3-dihydroxy-3-methylpentanoate) (EC 4.2.1.9), no gene assigned. Rhea 27694, 27695; KEGG R05070; MetaNetX MNXR97359.

Genes: bin2_fa_15, bin2_fa_49